blankName (saracardoso/Metabolic_Models): Miscellaneous
Organism: Homo sapiens
53 reactions and 68 genes.

reaction | equation | compartment | EC | gene rule | PMID
MAR05407 | CO2 + H2O -> carbonate | extracellular | 4.2.1.1 | CA12 or CA2 or CA9 or CA14 or CA6 or CA1 or NAE1 or CA3 or CA4 or CA7 or CA5B or CA5A or CA8 or CA13 | 10938543, 11493685, 12713833, 12747791, 14640555, 17259996, 17504134, 17826101, 7011879, 7672338 Closed in the default model.
MAR05409 | carbonate -> H+ + HCO3- | extracellular | - | - | - Closed in the default model.
MAR03955 | CO2 + H2O -> H+ + HCO3- | cytosol | 4.2.1.1 | CA12 or CA2 or CA9 or CA14 or CA6 or CA1 or NAE1 or CA3 or CA4 or CA7 or CA5B or CA5A or CA8 or CA13 | - Closed in the default model.
MAR08749 | H+ + HCO3- -> carbonate | cytosol | - | - | - Closed in the default model.
MAR03984 | 2 H2O2 -> 2 H2O + O2 | peroxisome | 1.11.1.6 | CAT or ABTB2 | 12054464, 1657986
MAR04201 | H2O2 + methanol -> formaldehyde + 2 H2O | cytosol | 1.11.1.6, 1.11.1.7 | PRDX6 or EPX or CAT or PXDN or PXDNL or LPO | 12054464 Closed in the default model.
MAR04202 | methanol + NAD+ -> formaldehyde + H+ + NADH | cytosol | 1.1.1.244 | ADHFE1 or ADH6 or PTGR3 or ADH1A or ADH7 or ADH1B or ADH5 or ADH4 or ADH1C | - Closed in the default model.
MAR05127 | NH4+ -> H+ + NH3 | cytosol | - | - | - Closed in the default model.
MAR05128 | NH4+ -> H+ + NH3 | extracellular | - | - | - Closed in the default model.
MAR05363 | H2O + triphosphate -> H+ + Pi + PPi | cytosol | 3.6.1.25 | - | 11278456
MAR05406 | CO2 + H2O -> carbonate | cytosol | 4.2.1.1 | CA12 or CA2 or CA9 or CA14 or CA6 or CA1 or NAE1 or CA3 or CA4 or CA7 or CA5B or CA5A or CA8 or CA13 | 10938543, 11493685, 12713833, 12747791, 14640555, 17259996, 17504134, 17826101, 7011879, 7672338 Closed in the default model.
MAR07794 | H2O + PPi -> H+ + 2 Pi | nucleus | - | LHPP or PPA2 or PRUNE1 or PPA1 | -
MAR08617 | H2O + triphosphate -> H+ + Pi + PPi | mitochondria | - | - | -
MAR08750 | H+ + HCO3- <-> carbonate | mitochondria | - | - | -
MAR08751 | CO2 + H2O <-> carbonate | mitochondria | 4.2.1.1 | CA5B or CA5A | -
MAR08752 | H2O2 + methanol -> formaldehyde + 2 H2O | lysosome | 1.11.1.7, 1.11.1.8, 1.11.2.2 | MPO or TPO or PRDX6 or EPX or LPO | - Closed in the default model.
MAR01801: Thioredoxin (Ubiquinone 10) Reductase (NADPH) | H+ + NADPH + ubiquinone -> NADP+ + ubiquinol | cytosol | 1.8.1.9 | TXNRD1 | 12435734, 8577704, 8999974
MAR01808: Thioredoxin (Ubiquinone 10) Reductase (NADH) | H+ + NADH + ubiquinone -> NAD+ + ubiquinol | cytosol | 1.8.1.9 | TXNRD1 | 12435734, 8577704, 8999974
MAR02126: Steroyl Coenzyme A, Hydrogen-Donor:Oxygen Oxidoreductase Polyunsaturated Fatty Acid Biosynthesis | 2 ferrocytochrome B5 + 2 H+ + O2 + palmitoyl-CoA -> 2 ferricytochrome B5 + 2 H2O + palmitoleoyl-CoA | cytosol | 1.14.19.1 | SCD or SCD5 | 15907797, 17530838, 18286258 Closed in the default model.
MAR02128: Steroyl Coenzyme A, Hydrogen-Donor:Oxygen Oxidoreductase Polyunsaturated Fatty Acid Biosynthesis | 2 ferrocytochrome B5 + 2 H+ + O2 + stearoyl-CoA -> 2 ferricytochrome B5 + 2 H2O + oleoyl-CoA | cytosol | 1.14.19.1 | SCD or SCD5 | 15907797, 17530838, 18286258 Closed in the default model.
MAR02186: 2-Amino-4-Hydroxy-6- (Erythro-1, 2, 3-Trihydroxypropyl) Dihydropteridine Triphosphate Phosphohydrolase (Alkaline Optimum) | 3 H2O + 6-[(1S,2R)-1,2-dihydroxy-3-triphosphooxypropyl]-7,8-dihydropterin -> dihydroneopterin + 2 H+ + 3 Pi | extracellular | 3.1.3.1 | ALPL | 1730777 Closed in the default model.
MAR02188: 3, 4-Dihydroxymandelaldehyde:NAD+ Oxidoreductase Tyrosine Metabolism | H2O + NAD+ + 3,4-dihydroxymandelaldehyde -> 2 H+ + NADH + 3,4-dihydroxymandelate | mitochondria | 1.2.1.5 | ALDH3B1 or ALDH3A1 or ALDH3B2 or ALDH1A3 | 10424772, 11958479, 3466164 Closed in the default model.
MAR02189: 3, 4-Dihydroxymandelaldehyde:NADP+ Oxidoreductase Tyrosine Metabolism | H2O + NADP+ + 3,4-dihydroxymandelaldehyde -> 2 H+ + NADPH + 3,4-dihydroxymandelate | mitochondria | 1.2.1.5 | ALDH3B1 or ALDH3A1 or ALDH3B2 or ALDH1A3 | 11790142, 12604221 Closed in the default model.
MAR02192: 3-Methoxy-4-Hydroxyphenylacetaldehyde:NAD+ Oxidoreductase Tyrosine Metabolism | H2O + NAD+ + 3-methoxy-4-hydroxyphenylacetaldehyde -> 2 H+ + NADH + homovanillate | mitochondria | 1.2.1.5 | ALDH3B1 or ALDH3A1 or ALDH3B2 or ALDH1A3 | 17379813, 18621017 Closed in the default model.
MAR02195: 3-Methoxy-4-Hydroxyphenylacetaldehyde:NADP+ Oxidoreductase Tyrosine Metabolism | H2O + NADP+ + 3-methoxy-4-hydroxyphenylacetaldehyde -> 2 H+ + NADPH + homovanillate | mitochondria | 1.2.1.5 | ALDH3B1 or ALDH3A1 or ALDH3B2 or ALDH1A3 | 1898068 Closed in the default model.
MAR02196: 3-Methoxy-4-Hydroxyphenylglycolaldehyde:NAD+ Oxidoreductase Tyrosine Metabolism | H2O + NAD+ + 3-methoxy-4-hydroxyphenylglycolaldehyde -> 2 H+ + NADH + vanillylmandelate | mitochondria | 1.2.1.5 | ALDH3B1 or ALDH3A1 or ALDH3B2 or ALDH1A3 | 17379813, 18621017 Closed in the default model.
MAR02197: 3-Methoxy-4-Hydroxyphenylglycolaldehyde:NADP+ Oxidoreductase Tyrosine Metabolism | H2O + NADP+ + 3-methoxy-4-hydroxyphenylglycolaldehyde -> 2 H+ + NADPH + vanillylmandelate | mitochondria | 1.2.1.5 | ALDH3B1 or ALDH3A1 or ALDH3B2 or ALDH1A3 | 17379813, 18621017 Closed in the default model.
MAR02198: Uroporphyrinogen I Carboxy-Lyase | 4 H+ + uroporphyrinogen I <-> 4 CO2 + coproporphyrinogen I | extracellular | 4.1.1.37 | UROD | 17360334
MAR02306: Sterol O-Acyltransferase | cholesterol + (2E)-hexadecenoyl-CoA -> cholesterol-ester-palmn + CoA | endoplasmic reticulum | 2.3.1.26 | SOAT1 or SOAT2 | 2760547, 7822296, 9242919
MAR02308: Glycerol-3-Phosphate 1-O-Acyltransferase | sn-glycerol-3-phosphate + (2E)-hexadecenoyl-CoA -> 1-acylglycerol-3P-palmn + CoA | cytosol | 2.3.1.15 | GPAT3 or GPAT4 | 12573444, 17170135, 17389595
MAR02341: D-Galactosyl-N-Acetyl-D-Galactosaminyl- (N-Acetylneuraminyl)-D- Galactosyl-D-Glucosylceramide Galactohydrolase | H2O + GM1 -> galactose + GM2 | extracellular | 3.2.1.23 | GLB1 | 12133002, 4475632, 5810070 Closed in the default model.
MAR02366: Acyl-CoA Oxidase | butyryl-CoA + ubiquinone -> crotonyl-CoA + ubiquinol | mitochondria | 1.3.3.6 | ACOX3 or ACOX1 | 17603022, 1774065, 3597357, 6240978, 7876265
MAR02375: Long-Chain-Acyl Coenzyme A Dehydrogenase | gamma-linolenoyl-CoA + 4 H+ + 2 malonyl-CoA + 2 NADPH + 2 O2 -> 4 CO2 + 2 CoA + dihomo-gamma-linolenoyl-CoA + 2 H2O + 2 NADP+ | endoplasmic reticulum | 2.3.1.86 | - | - Closed in the default model.
MAR02529: Dihydrolipoyl Dehydrogenase | H+ + H2O2 + thiocyanate <-> H2O + hypothiocyanite | extracellular | 1.8.1.4 | LPO | 11013238, 9665099
MAR02639: RE0936E | H2O + beta-casomorphin -> isoleucine + beta-casomorphin (1-6) | extracellular | - | ACE2 | 10969042, 11815627 Closed in the default model.
MAR02641: RE0937E | H2O + neocasomorphin -> isoleucine + neocasomorphin (1-5) | extracellular | 3.1.6.2 | ACE2 | 10969042, 11815627 Closed in the default model.
MAR02643: RE0938E | H2O + apelin-13 -> phenylalanine + apelin-(1-12) | extracellular | - | ACE2 | 10969042, 11384769, 11815627 Closed in the default model.
MAR02647: Peroxidase | 3 H2O2 + 2 Cyanosulfurous Acid Anion -> 6 H+ + 2 H2O + 2 sulfite + 2 Cyanate | extracellular | 1.11.1.7 | LPO | 11013238
MAR02958: 2',3'-Cyclic-Nucleotide 3'-Phosphodiesterase | H2O + 2,3-cyclic-UMP <-> H+ + 3-UMP | extracellular | 3.1.4.37 | CNP | 12225906
MAR03042: Chymase | 2 H2O + kinetensin -> leucine + phenylalanine + kinetensin 1-7 | extracellular | 3.4.21.39 | CMA1 | 1800960 Closed in the default model.
MAR03043: Carboxypeptidase A | H2O + kinetensin -> leucine + kinetensin 1-8 | extracellular | 3.4.17.1 | CPA1 or CPA2 or CPA5 or CPA6 | 1800960 Closed in the default model.
MAR03045: Carboxypeptidase A | H2O + neuromedin N -> leucine + neuromedin N(1-4) | extracellular | 3.4.17.1 | CPA1 or CPA2 or CPA5 or CPA6 | 1309362 Closed in the default model.
MAR03127: Peptidyl-Dipeptidase A | H2O + N-acetyl-seryl-aspartyl-lysyl-proline <-> N-acetyl-seryl-aspartate + lysyl-proline | extracellular | 3.4.15.1 | ACE2 or ACE | 11244003
MAR03140: Peroxidase | chloride + H+ + H2O2 <-> H2O + hypochlorite | extracellular | 1.11.1.7 | LPO | 10753880
MAR03147: Peroxidase | H+ + nitrite + hypochlorite <-> H2O + nitryl-chloride | extracellular | 1.11.1.7 | LPO | 9450756
MAR03162: Beta-Glucuronidase | H2O + gamma-CEHC-glucuronide <-> H+ + glucuronate + gamma-carboxyethyl-hydroxychroman | extracellular | 3.2.1.31 | KL | 10191290
MAR03826: Beta-Glucuronidase | H2O + alpha-CEHC-glucuronide -> H+ + glucuronate + 3-carboxy-alpha-chromanol | extracellular | 3.2.1.31 | KL | 10191290, 10690708, 11087858, 11818531 Closed in the default model.
MAR10460: P-Cresol Sulfate Formation from P-Cresol | PAPS + P-Cresol -> PAP + P-Cresol Sulfate | cytosol | - | SULT1A1 | 19667173, 22306194 Closed in the default model.
MAR11430: Oxaloacetate Decarboxylase | H+ + OAA -> CO2 + pyruvate | cytosol | - | - | - Closed in the default model.
MAR12126: Transport of De-Fuc Form of Pa6, Lysosomal | de-Fuc form of PA6 (wo peptide linkage) [cytosol] -> de-Fuc form of PA6 (wo peptide linkage) [lysosome] | several | - | - | - Closed in the default model.
MAR02352: 2-Deoxyuridine 5-Diphosphate:Oxidized-Thioredoxin 2-Oxidoreductase | dADP + H2O + oxidized thioredoxin -> ADP + thioredoxin | mitochondria | 1.17.4.1 | (RRM2B and TXN2 and RRM1 and RRM2) or (RRM2B and TXN and RRM1 and RRM2) | 5553404, 5671058
MAR02358: NADPH:Oxidized-Thioredoxin Oxidoreductase | NADP+ + thioredoxin -> H+ + NADPH + oxidized thioredoxin | mitochondria | 1.8.1.9 | TXNRD2 or TXNRD1 | 5553404, 5671058
MAR02357: 2-Deoxyuridine 5-Diphosphate:Oxidized-Thioredoxin 2-Oxidoreductase | dGDP + H2O + oxidized thioredoxin -> GDP + thioredoxin | mitochondria | 1.17.4.1 | (RRM2B and TXN2 and RRM1 and RRM2) or (RRM2B and TXN and RRM1 and RRM2) | 5553404, 5671058

Genes: CA12, CA2, CA9, CA14, CA6, CA1, NAE1, CA3, CA4, CA7, CA5B, CA5A, CA8, CA13, CAT, ABTB2, PRDX6, EPX, PXDN, PXDNL, LPO, ADHFE1, ADH6, PTGR3, ADH1A, ADH7, ADH1B, ADH5, ADH4, ADH1C, LHPP, PPA2, PRUNE1, PPA1, MPO, TPO, TXNRD1, SCD, SCD5, ALPL, ALDH3B1, ALDH3A1, ALDH3B2, ALDH1A3, UROD, SOAT1, SOAT2, GPAT3, GPAT4, GLB1, RRM2B, TXN2, RRM1, RRM2, TXN, TXNRD2, ACOX3, ACOX1, ACE2, CNP, CMA1, CPA1, CPA2, CPA5, CPA6, ACE, KL, SULT1A1